Glutathione metabolism in Lactococcus lactis subsp. cremoris A76
Subsystem of Path2Models BMID000000142711, a genome-scale metabolic model of Lactococcus lactis subsp. cremoris A76. It holds 7 reactions and 7 genes.
The model assigns no subsystems; reactions are grouped by the KEGG pathway of their KEGG reaction, so a group may be only a fragment of its pathway. Arrows are two-way because the pipeline did not curate directions.

- CO(2) + D-ribulose 5-phosphate(2-) + NADPH ⇌ 6-phosphonatooxy-D-gluconate + NADP(+) in the intracellular. 6-phospho-D-gluconate:NADP+ 2-oxidoreductase (decarboxylating) (EC 1.1.1.-, 1.1.1.44), encoded by llh_12675 or llh_9890. KEGG R01528.
- H(+) + 6-O-phosphono-D-glucono-1,5-lactone + NADPH ⇌ NADP(+) + beta-D-glucose 6-phosphate(2-) in the intracellular. D-glucose-6-phosphate:NADP+ 1-oxidoreductase (EC 1.1.1.49), encoded by llh_12940. KEGG R00835, R02736.
- CO(2) + 2-oxoglutarate + NADPH ⇌ NADP(+) + isocitrate(3-) in the intracellular. Isocitrate:NADP+ oxidoreductase (decarboxylating) (EC 1.1.1.42), encoded by llh_9610. KEGG R00267.
- H(+) + glutathione disulfide(2-) + NADPH ⇌ NADP(+) + 2 glutathione in the intracellular. glutathione:NADP+ oxidoreductase (EC 1.6.4.2, 1.8.1.7), encoded by llh_8485. KEGG R00115.
- hydrogen peroxide + 2 glutathione ⇌ glutathione disulfide(2-) + 2 H2O in the intracellular. glutathione:hydrogen-peroxide oxidoreductase (EC 1.11.1.9), encoded by llh_7570. KEGG R00274.
- H2O + R-S-Cysteinylglycine ⇌ S-alkyl-L-cysteine + glycine in the intracellular. R04951 (EC 3.4.11.1, 3.4.11.2, 3.4.11.23, 3.4.13.-), encoded by llh_1770. KEGG R04951.
- H2O + L-cysteinylglycine ⇌ glycine + L-cysteine zwitterion in the intracellular. L-cysteinylglycine dipeptidase (EC 3.4.11.1, 3.4.11.2, 3.4.11.23, 3.4.13.-, 3.4.13.18, 3.4.13.3), encoded by llh_1770. KEGG R00899.

Genes: llh_12675, llh_9890, llh_12940, llh_1770, llh_7570, llh_9610, llh_8485